One subsystem of AGORA2 Staphylococcus aureus subsp aureus CIG2018, a genome-scale metabolic model of Staphylococcus aureus subsp aureus CIG2018, version 2.01: 191 reactions and 149 genes (part 1 of 2).

1. 2-Oxobutanoate transport via proton symport, reversible
   2-Oxobutanoate [extracellular space] + proton [extracellular space] ⇌ 2-Oxobutanoate [cytosol] + proton [cytosol]

2. Acetaldehyde Reversible Transport
   Acetaldehyde [extracellular space] ⇌ Acetaldehyde [cytosol]

3. N-Acetyl-D-glucosamine transport via PEP:Pyr PTS, EC 2.7.1.69
   N-acetyl-D-glucosamine [extracellular space] + Phosphoenolpyruvate [cytosol] → N-acetyl-D-glucosamine 6-phosphate(2-) [cytosol] + Pyruvate [cytosol]
   Genes: (DH52_RS07775 or DH52_RS14535) and (DH52_RS07775 or DH52_RS14535) and DH52_RS10760 and unknown gene

4. N-acetylneuraminic acid uptake via ABC transporter
   N-acetylneuraminate [extracellular space] + ATP [cytosol] + Water [cytosol] → N-acetylneuraminate [cytosol] + ADP [cytosol] + proton [cytosol] + hydrogenphosphate [cytosol]

5. R acetoin diffusion
   (R)-Acetoin [extracellular space] ⇌ (R)-Acetoin [cytosol]

6. acetate transporter
   Acetate [extracellular space] ⇌ Acetate [cytosol]

7. Adenosine Transport Cnt3
   Adenosine [extracellular space] + proton [extracellular space] ⇌ Adenosine [cytosol] + proton [cytosol]
   Genes: DH52_RS08130

8. 2-oxoglutarate reversible transport via symport
   2-Oxoglutarate [extracellular space] + proton [extracellular space] ⇌ 2-Oxoglutarate [cytosol] + proton [cytosol]
   Genes: DH52_RS06425

9. L-alanyl-L-aspartate transport via ABC system
   L-alanyl-L-aspartate [extracellular space] + ATP [cytosol] + Water [cytosol] → ADP [cytosol] + L-alanyl-L-aspartate [cytosol] + proton [cytosol] + hydrogenphosphate [cytosol]
   Genes: (DH52_RS10255 or DH52_RS10275) or (DH52_RS10245 or DH52_RS10285) or (DH52_RS10270 or DH52_RS10250) or DH52_RS05190 or (DH52_RS10260 or DH52_RS10265 or DH52_RS07620)

10. L-alanyl-L-glutamine transport via ABC system
   L-alanyl-L-glutamine [extracellular space] + ATP [cytosol] + Water [cytosol] → ADP [cytosol] + L-alanyl-L-glutamine [cytosol] + proton [cytosol] + hydrogenphosphate [cytosol]
   Genes: (DH52_RS10255 or DH52_RS10275) or (DH52_RS10245 or DH52_RS10285) or (DH52_RS10250 or DH52_RS10270) or DH52_RS05190 or (DH52_RS07620 or DH52_RS10260 or DH52_RS10265)

11. L-alanyl-L-glutamate transport via ABC system
   L-alanyl-L-glutamate [extracellular space] + ATP [cytosol] + Water [cytosol] → ADP [cytosol] + L-alanyl-L-glutamate [cytosol] + proton [cytosol] + hydrogenphosphate [cytosol]
   Genes: (DH52_RS10275 or DH52_RS10255) or (DH52_RS10285 or DH52_RS10245) or (DH52_RS10250 or DH52_RS10270) or DH52_RS05190 or (DH52_RS07620 or DH52_RS10265 or DH52_RS10260)

12. L-alanylglycine transport via ABC system
   L-alanylglycine [extracellular space] + ATP [cytosol] + Water [cytosol] → ADP [cytosol] + L-alanylglycine [cytosol] + proton [cytosol] + hydrogenphosphate [cytosol]
   Genes: (DH52_RS10255 or DH52_RS10275) or (DH52_RS10285 or DH52_RS10245) or (DH52_RS10250 or DH52_RS10270) or DH52_RS05190 or (DH52_RS10265 or DH52_RS10260 or DH52_RS07620)

13. L-alanyl-L-histidine transport via ABC system
   L-alanyl-L-histidine [extracellular space] + ATP [cytosol] + Water [cytosol] → ADP [cytosol] + L-alanyl-L-histidine [cytosol] + proton [cytosol] + hydrogenphosphate [cytosol]
   Genes: (DH52_RS10255 or DH52_RS10275) or (DH52_RS10285 or DH52_RS10245) or (DH52_RS10250 or DH52_RS10270) or DH52_RS05190 or (DH52_RS07620 or DH52_RS10260 or DH52_RS10265)

14. L-alanyl-L-leucine transport via ABC system
   L-alanyl-L-leucine [extracellular space] + ATP [cytosol] + Water [cytosol] → ADP [cytosol] + L-alanyl-L-leucine [cytosol] + proton [cytosol] + hydrogenphosphate [cytosol]
   Genes: (DH52_RS10275 or DH52_RS10255) or (DH52_RS10245 or DH52_RS10285) or (DH52_RS10270 or DH52_RS10250) or DH52_RS05190 or (DH52_RS07620 or DH52_RS10260 or DH52_RS10265)

15. Transport of Alanine via Pat4
   L-alanine [extracellular space] ⇌ L-alanine [cytosol]
   Genes: 931450.3.274.peg or 931450.3.2043.peg

16. L-alanyl-L-threonine transport via ABC system
   L-alanyl-L-threonine [extracellular space] + ATP [cytosol] + Water [cytosol] → ADP [cytosol] + L-alanyl-L-threonine [cytosol] + proton [cytosol] + hydrogenphosphate [cytosol]
   Genes: (DH52_RS10275 or DH52_RS10255) or (DH52_RS10285 or DH52_RS10245) or (DH52_RS10250 or DH52_RS10270) or DH52_RS05190 or (DH52_RS10260 or DH52_RS10265 or DH52_RS07620)

17. L-alanine transport in via proton symport
   L-alanine [extracellular space] + proton [extracellular space] → L-alanine [cytosol] + proton [cytosol]
   Genes: DH52_RS12640

18. Alanine-Sodium Symporter
   L-alanine [extracellular space] + Sodium [extracellular space] → L-alanine [cytosol] + Sodium [cytosol]
   Genes: DH52_RS10370

19. arbutin transport via PEP:Pyr PTS
   Arbutin [extracellular space] + Phosphoenolpyruvate [cytosol] → Arbutin 6-phosphate [cytosol] + Pyruvate [cytosol]
   Genes: unknown gene and DH52_RS10760 and unknown genes

20. L-arabinose transport via ABC system, EC 3.6.3.17
   L-arabinose [extracellular space] + ATP [cytosol] + Water [cytosol] → ADP [cytosol] + L-arabinose [cytosol] + proton [cytosol] + hydrogenphosphate [cytosol]
   Genes: DH52_RS07490

21. L-arginine transport via ABC system, EC 3.6.3.21
   L-arginine [extracellular space] + ATP [cytosol] + Water [cytosol] → ADP [cytosol] + L-arginine [cytosol] + proton [cytosol] + hydrogenphosphate [cytosol]
   Genes: 931450.3.2729_30.peg

22. Y+Lat2 Utilized Transport
   L-arginine [extracellular space] + Ornithine [cytosol] ⇌ L-arginine [cytosol] + Ornithine [extracellular space]
   Genes: 931450.3.1498.peg or 931450.3.467.peg

23. arsenobetaine transport in via ABC system
   Arsenobetaine [extracellular space] + ATP [cytosol] + Water [cytosol] → ADP [cytosol] + Arsenobetaine [cytosol] + proton [cytosol] + hydrogenphosphate [cytosol]
   Genes: unknown gene and DH52_RS09215 and unknown gene

24. arsenobetaine transport in via proton symport
   Arsenobetaine [extracellular space] + proton [extracellular space] ⇌ Arsenobetaine [cytosol] + proton [cytosol]
   Genes: DH52_RS03660 or DH52_RS12600

25. arsenite transport via diffusion
   arsenite [extracellular space] ⇌ arsenite [cytosol]
   Genes: DH52_RS14795

26. Arsenate transport via permease
   arsenate [extracellular space] ⇌ arsenate [cytosol]
   Genes: DH52_RS14795

27. L-aspartate reversible transport via proton symport
   L-aspartate [extracellular space] + proton [extracellular space] ⇌ L-aspartate [cytosol] + proton [cytosol]
   Genes: DH52_RS04715

28. Biotin transport via ABC system
   ATP [cytosol] + Biotin [extracellular space] + Water [cytosol] → ADP [cytosol] + Biotin [cytosol] + proton [cytosol] + hydrogenphosphate [cytosol]
   Genes: 931450.3.117_16.peg

29. Benzamide transport via proton symport
   Benzamide [extracellular space] + proton [extracellular space] ⇌ Benzamide [cytosol] + proton [cytosol]

30. beta-glucuronidase reaction product export Benzoate
   benzoate [cytosol] → benzoate [extracellular space]

31. Calcium transport via proton antiport, irreversible
   calcium(2+) [extracellular space] + proton [cytosol] → calcium(2+) [cytosol] + proton [extracellular space]

32. cadmium transport out via ABC system, EC 3.6.3.3, 3.6.3.46
   ATP [cytosol] + Cadmium [cytosol] + Water [cytosol] → ADP [cytosol] + Cadmium [extracellular space] + proton [cytosol] + hydrogenphosphate [cytosol]
   Genes: DH52_RS05685

33. L-cysteinylglycine transport via ABC system
   ATP [cytosol] + L-cysteinylglycine [extracellular space] + Water [cytosol] → ADP [cytosol] + L-cysteinylglycine [cytosol] + proton [cytosol] + hydrogenphosphate [cytosol]
   Genes: (DH52_RS10275 or DH52_RS10255) or (DH52_RS10285 or DH52_RS10245) or (DH52_RS10250 or DH52_RS10270) or DH52_RS05190 or (DH52_RS10265 or DH52_RS10260 or DH52_RS07620)

34. choline transport via ABC system
   ATP [cytosol] + Choline [extracellular space] + Water [cytosol] → ADP [cytosol] + Choline [cytosol] + proton [cytosol] + hydrogenphosphate [cytosol]
   Genes: (DH52_RS05080 and DH52_RS05075 and DH52_RS05070 and DH52_RS05085) or DH52_RS09220

35. choline transport via proton symport, reversible
   Choline [extracellular space] + proton [extracellular space] ⇌ Choline [cytosol] + proton [cytosol]
   Genes: DH52_RS05985

36. Choline ABC transport
   ATP [cytosol] + Choline sulfate [extracellular space] + Water [cytosol] → ADP [cytosol] + Choline sulfate [cytosol] + proton [cytosol] + hydrogenphosphate [cytosol]
   Genes: DH52_RS05080 and DH52_RS05075 and DH52_RS05070 and DH52_RS05085

37. CO2 Transporter via Diffusion
   Carbon dioxide [extracellular space] ⇌ Carbon dioxide [cytosol]

38. cobalt transport in/out via permease (no H+)
   Co2+ [cytosol] ⇌ Co2+ [extracellular space]
   Genes: DH52_RS04515 or DH52_RS04685

39. L-carnitine transport via ABC system
   ATP [cytosol] + L-Carnitine [extracellular space] + Water [cytosol] → ADP [cytosol] + L-Carnitine [cytosol] + proton [cytosol] + hydrogenphosphate [cytosol]
   Genes: DH52_RS05070 and DH52_RS05075 and DH52_RS05080 and DH52_RS05085

40. Crotono-betaine ABC transport
   ATP [cytosol] + crotonobetaine [extracellular space] + Water [cytosol] → ADP [cytosol] + crotonobetaine [cytosol] + proton [cytosol] + hydrogenphosphate [cytosol]
   Genes: unknown gene and DH52_RS09215 and unknown gene

41. L-cysteine transport via ABC system, EC 3.6.3.21
   ATP [cytosol] + L-cysteine [extracellular space] + Water [cytosol] → ADP [cytosol] + L-cysteine [cytosol] + proton [cytosol] + hydrogenphosphate [cytosol]
   Genes: DH52_RS04865

42. cytidine transport in via proton symport
   Cytidine [extracellular space] + proton [extracellular space] → Cytidine [cytosol] + proton [cytosol]
   Genes: DH52_RS08130

43. Cytidine Transport in via Sodium Symport
   Cytidine [extracellular space] + Sodium [extracellular space] → Cytidine [cytosol] + Sodium [cytosol]
   Genes: DH52_RS15100

44. diacetyl transport out via proton antiport
   Diacetyl [cytosol] + proton [extracellular space] → Diacetyl [extracellular space] + proton [cytosol]

45. deoxyadenosine transport in via proton symport reversible
   2-deoxyadenosine [extracellular space] + proton [extracellular space] ⇌ 2-deoxyadenosine [cytosol] + proton [cytosol]
   Genes: unknown gene and DH52_RS08130

46. D-Alanine Transport via Proton Symport
   D-alanine [extracellular space] + proton [extracellular space] ⇌ D-alanine [cytosol] + proton [cytosol]
   Genes: (DH52_RS05020 or DH52_RS14365) or DH52_RS12640 or (unknown gene and (DH52_RS14365 or DH52_RS05020))

47. deoxycytidine transport in via proton symport reversible
   Deoxycytidine [extracellular space] + proton [extracellular space] ⇌ Deoxycytidine [cytosol] + proton [cytosol]
   Genes: DH52_RS08130

48. Gemcitabine (2,2-difluorodeoxycytidine) Purine nucleoside ABC transporter
   ATP [cytosol] + Gemcitabine [extracellular space] + Water [cytosol] → ADP [cytosol] + Gemcitabine [cytosol] + proton [cytosol] + hydrogenphosphate [cytosol]

49. 2,2-Difluorodeoxyuridine export
   2,2-Difluorodeoxyuridine [cytosol] → 2,2-Difluorodeoxyuridine [extracellular space]

50. deoxyguanosine transport in via proton symport
   Deoxyguanosine [extracellular space] + proton [extracellular space] → Deoxyguanosine [cytosol] + proton [cytosol]
   Genes: DH52_RS08130

51. deoxyinosine transport in via proton symport
   Deoxyinosine [extracellular space] + proton [extracellular space] → Deoxyinosine [cytosol] + proton [cytosol]
   Genes: DH52_RS08130

52. Deoxyribose transport via ABC system
   ATP [cytosol] + 2-deoxy-D-ribose [extracellular space] + Water [cytosol] → ADP [cytosol] + 2-deoxy-D-ribose [cytosol] + proton [cytosol] + hydrogenphosphate [cytosol]
   Genes: unknown gene and DH52_RS07800 and unknown genes

53. d_Serine transport via proton symport
   proton [extracellular space] + D-serine [extracellular space] ⇌ proton [cytosol] + D-serine [cytosol]
   Genes: DH52_RS05020 or DH52_RS14365

54. deoxyuridine transport in via proton symport
   Deoxyuridine [extracellular space] + proton [extracellular space] → Deoxyuridine [cytosol] + proton [cytosol]
   Genes: DH52_RS08130

55. D-Lactate Transport via Proton Symport
   proton [extracellular space] + D-lactate [extracellular space] ⇌ proton [cytosol] + D-lactate [cytosol]

56. ethanol reversible transport via proton symport
   Ethanol [extracellular space] + proton [extracellular space] ⇌ Ethanol [cytosol] + proton [cytosol]

57. Fucose 1-phosphate transport via phosphate antiport
   L-Fucose 1-phosphate [extracellular space] + 2 hydrogenphosphate [cytosol] ⇌ L-Fucose 1-phosphate [cytosol] + 2 hydrogenphosphate [extracellular space]
   Genes: DH52_RS07530

58. iron (II) transport via ABC system
   ATP [cytosol] + Fe2+ [extracellular space] + Water [cytosol] → ADP [cytosol] + Fe2+ [cytosol] + proton [cytosol] + hydrogenphosphate [cytosol]
   Genes: DH52_RS05815 or DH52_RS05645

59. iron (III) transport via ABC system, EC 3.6.3.30
   ATP [cytosol] + Fe3+ [extracellular space] + Water [cytosol] → ADP [cytosol] + Fe3+ [cytosol] + proton [cytosol] + hydrogenphosphate [cytosol]

60. iron III transport
   Fe3+ [extracellular space] → Fe3+ [cytosol]
   Genes: DH52_RS15255 and DH52_RS15260

61. Ferrichrome transport via ABC module
   ATP [cytosol] + Ferrichrome [extracellular space] + Water [cytosol] → ADP [cytosol] + Ferrichrome [cytosol] + proton [cytosol] + hydrogenphosphate [cytosol]
   Genes: (DH52_RS09295 and DH52_RS09300 and (DH52_RS09290 or DH52_RS09285)) or unknown genes and DH52_RS08830) or (DH52_RS03590 and DH52_RS03585) or (DH52_RS07005 or DH52_RS03595 or DH52_RS10520)

62. iron (III) dicitrate transport via ABC system
   ATP [cytosol] + 2 Citrate [extracellular space] + Fe3+ [extracellular space] + Water [cytosol] → ADP [cytosol] + 2 Citrate [cytosol] + Fe3+ [cytosol] + proton [cytosol] + hydrogenphosphate [cytosol]
   Genes: DH52_RS08645

63. Folate Transport by ABCa11
   ATP [cytosol] + Folate [cytosol] + Water [cytosol] → ADP [cytosol] + Folate [extracellular space] + proton [cytosol] + hydrogenphosphate [cytosol]
   Genes: 931450.3.56_27.peg or 931450.3.57_27.peg

64. formate transport in via proton symport
   Formate [extracellular space] + proton [extracellular space] ⇌ Formate [cytosol] + proton [cytosol]
   Genes: DH52_RS04810 or DH52_RS15055

65. D-fructose transport via PEP:Pyr PTS
   D-Fructose [extracellular space] + Phosphoenolpyruvate [cytosol] → D-Fructose 1-phosphate [cytosol] + Pyruvate [cytosol]
   Genes: DH52_RS09095 and DH52_RS09095 and DH52_RS09095 and DH52_RS10760 and unknown gene

66. Glucose-6-phosphate transport via phosphate antiport
   D-Glucose 6-phosphate [extracellular space] + 2 hydrogenphosphate [cytosol] → D-Glucose 6-phosphate [cytosol] + 2 hydrogenphosphate [extracellular space]
   Genes: DH52_RS07530

67. Galactitol transport via PEP:Pyr PTS
   galactitol [extracellular space] + Phosphoenolpyruvate [cytosol] → Galactitol 1-phosphate [cytosol] + Pyruvate [cytosol]
   Genes: DH52_RS10760 and unknown gene and DH52_RS07680 and DH52_RS07685 and DH52_RS07675

68. D-galactose transport via ABC system, EC 3.6.3.17
   ATP [cytosol] + D-Galactose [extracellular space] + Water [cytosol] → ADP [cytosol] + D-Galactose [cytosol] + proton [cytosol] + hydrogenphosphate [cytosol]

69. D-glucosamine transport via PEP:Pyr PTS
   D-Glucosamine [extracellular space] + Phosphoenolpyruvate [cytosol] → D-Glucosamine 6-phosphate [cytosol] + Pyruvate [cytosol]
   Genes: unknown gene and DH52_RS10760

70. gbbtn[c] ABC transport
   ATP [cytosol] + gamma-butyrobetaine [extracellular space] + Water [cytosol] → ADP [cytosol] + gamma-butyrobetaine [cytosol] + proton [cytosol] + hydrogenphosphate [cytosol]
   Genes: unknown genes and DH52_RS09215

71. D-gluconate transport via proton symport, reversible
   D-gluconate [extracellular space] + proton [extracellular space] ⇌ D-gluconate [cytosol] + proton [cytosol]
   Genes: DH52_RS05380

72. D-glucose transport via ABC system, EC 3.6.3.17
   ATP [cytosol] + D-glucose [extracellular space] + Water [cytosol] → ADP [cytosol] + D-glucose [cytosol] + proton [cytosol] + hydrogenphosphate [cytosol]
   Genes: DH52_RS07490

73. D-glucose transport via PEP:Pyr PTS
   D-glucose [extracellular space] + Phosphoenolpyruvate [cytosol] → D-Glucose 6-phosphate [cytosol] + Pyruvate [cytosol]
   Genes: ((DH52_RS05570 or DH52_RS07400) and (DH52_RS05570 or DH52_RS07400 or DH52_RS13005) and (DH52_RS05570 or DH52_RS07400)) or ((DH52_RS05570 or DH52_RS07400 or DH52_RS13005) and (DH52_RS05570 or DH52_RS07400) and DH52_RS10760 and unknown gene and (DH52_RS07400 or DH52_RS05570)) or (DH52_RS07655 and DH52_RS07655)

74. L-glutamine transport via ABC system, EC 3.6.3.21
   ATP [cytosol] + L-glutamine [extracellular space] + Water [cytosol] → ADP [cytosol] + L-glutamine [cytosol] + proton [cytosol] + hydrogenphosphate [cytosol]
   Genes: 931450.3.2730_24.peg

75. L-glutamate transport via ABC system, EC 3.6.3.21
   ATP [cytosol] + L-glutamate [extracellular space] + Water [cytosol] → ADP [cytosol] + L-glutamate [cytosol] + proton [cytosol] + hydrogenphosphate [cytosol]
   Genes: DH52_RS18235

76. L-glutamate transport via proton symport, reversible
   L-glutamate [extracellular space] + proton [extracellular space] ⇌ L-glutamate [cytosol] + proton [cytosol]
   Genes: DH52_RS04715

77. Glycyl-L-asparagine transport via ABC system
   ATP [cytosol] + Glycyl-L-asparagine [extracellular space] + Water [cytosol] → ADP [cytosol] + Glycyl-L-asparagine [cytosol] + proton [cytosol] + hydrogenphosphate [cytosol]
   Genes: (DH52_RS10255 or DH52_RS10275) or (DH52_RS10245 or DH52_RS10285) or (DH52_RS10250 or DH52_RS10270) or DH52_RS05190 or (DH52_RS10260 or DH52_RS10265 or DH52_RS07620)

78. Glycyl-L-aspartate transport via ABC system
   ATP [cytosol] + Glycyl-L-aspartate [extracellular space] + Water [cytosol] → ADP [cytosol] + Glycyl-L-aspartate [cytosol] + proton [cytosol] + hydrogenphosphate [cytosol]
   Genes: (DH52_RS10275 or DH52_RS10255) or (DH52_RS10245 or DH52_RS10285) or (DH52_RS10270 or DH52_RS10250) or DH52_RS05190 or (DH52_RS10260 or DH52_RS10265 or DH52_RS07620)

79. Glycine betaine transport via ABC system
   ATP [cytosol] + glycine betaine [extracellular space] + Water [cytosol] → ADP [cytosol] + glycine betaine [cytosol] + proton [cytosol] + hydrogenphosphate [cytosol]
   Genes: (unknown gene and DH52_RS09215 and unknown gene) or DH52_RS09215

80. Glycine betaine transport via proton symport, reversible
   glycine betaine [extracellular space] + proton [extracellular space] ⇌ glycine betaine [cytosol] + proton [cytosol]
   Genes: DH52_RS12600 or DH52_RS03660

81. glycerol-3-phosphate transport in via proton symport irreversible
   Glycerol 3-phosphate [extracellular space] + proton [extracellular space] → Glycerol 3-phosphate [cytosol] + proton [cytosol]
   Genes: DH52_RS15220

82. Gly-Cys ABC transporter
   ATP [cytosol] + Gly-Cys [extracellular space] + Water [cytosol] → ADP [cytosol] + Gly-Cys [cytosol] + proton [cytosol] + hydrogenphosphate [cytosol]
   Genes: (DH52_RS10255 or DH52_RS10275) or (DH52_RS10245 or DH52_RS10285) or (DH52_RS10250 or DH52_RS10270) or DH52_RS05190 or (DH52_RS10265 or DH52_RS10260 or DH52_RS07620)

83. Glycerol Transport via Channel
   Glycerol [cytosol] ⇌ Glycerol [extracellular space]
   Genes: DH52_RS12195

84. Glycyl-L-glutamine transport via ABC system
   ATP [cytosol] + Glycyl-L-glutamine [extracellular space] + Water [cytosol] → ADP [cytosol] + Glycyl-L-glutamine [cytosol] + proton [cytosol] + hydrogenphosphate [cytosol]
   Genes: (DH52_RS10255 or DH52_RS10275) or (DH52_RS10245 or DH52_RS10285) or (DH52_RS10270 or DH52_RS10250) or DH52_RS05190 or (DH52_RS10265 or DH52_RS10260 or DH52_RS07620)

85. Glycyl-L-glutamate transport via ABC system
   ATP [cytosol] + Glycyl-L-glutamate [extracellular space] + Water [cytosol] → ADP [cytosol] + Glycyl-L-glutamate [cytosol] + proton [cytosol] + hydrogenphosphate [cytosol]
   Genes: (DH52_RS10275 or DH52_RS10255) or (DH52_RS10245 or DH52_RS10285) or (DH52_RS10250 or DH52_RS10270) or DH52_RS05190 or (DH52_RS07620 or DH52_RS10260 or DH52_RS10265)

86. Transport of Glycylleucine by the Apical Pept1 Amino Acid Transporters
   Glycylleucine [extracellular space] + proton [extracellular space] → Glycylleucine [cytosol] + proton [cytosol]
   Genes: (DH52_RS10275 or DH52_RS10255) or (DH52_RS10285 or DH52_RS10245) or (DH52_RS10270 or DH52_RS10250) or DH52_RS05190 or (DH52_RS10260 or DH52_RS10265 or DH52_RS07620)

87. Glycyl-L-methionine transport via ABC system
   ATP [cytosol] + Glycyl-L-methionine [extracellular space] + Water [cytosol] → ADP [cytosol] + Glycyl-L-methionine [cytosol] + proton [cytosol] + hydrogenphosphate [cytosol]
   Genes: (DH52_RS10275 or DH52_RS10255) or (DH52_RS10285 or DH52_RS10245) or (DH52_RS10250 or DH52_RS10270) or DH52_RS05190 or (DH52_RS10265 or DH52_RS10260 or DH52_RS07620)

88. Glycyl-L-phenylalanine transport via ABC system
   ATP [cytosol] + Glycylphenylalanine [extracellular space] + Water [cytosol] → ADP [cytosol] + Glycylphenylalanine [cytosol] + proton [cytosol] + hydrogenphosphate [cytosol]
   Genes: (DH52_RS10275 or DH52_RS10255) or (DH52_RS10285 or DH52_RS10245) or (DH52_RS10270 or DH52_RS10250) or DH52_RS05190 or (DH52_RS10265 or DH52_RS10260 or DH52_RS07620)

Subsystem: Transport, extracellular